Carotenoid biosynthesis - Flavobacterium psychrophilum FPG101
KEGG pathway fpy00906
Organism: Flavobacterium psychrophilum FPG101 (Prokaryotes > Bacteria > Bacteroidota > Flavobacterium)
Derived from the reference map by orthology, which does not show that the pathway is active here.
Class: Metabolism > Metabolism of terpenoids and polyketides

[Zeaxanthin biosynthesis, lycopene => beta-carotene => zeaxanthin (module M01045, partly present)]
(1) Lycopene => gamma-Carotene. Reaction R05341. No gene is listed for this step.
(2) gamma-Carotene => beta-Carotene. Reaction R03824. No gene is listed for this step.
(3) beta-Carotene => beta-Cryptoxanthin. beta-Carotene + 2 Reduced ferredoxin + H+ + Oxygen <=> beta-Cryptoxanthin + 2 Oxidized ferredoxin + H2O (R07558, EC 1.14.15.24). Catalysed by beta-carotene 3-hydroxylase: FPG101_09570.
(4) beta-Cryptoxanthin => Zeaxanthin. beta-Cryptoxanthin + 2 Reduced ferredoxin + H+ + Oxygen <=> Zeaxanthin + 2 Oxidized ferredoxin + H2O (R07559, EC 1.14.15.24). Catalysed by beta-carotene 3-hydroxylase: FPG101_09570.

[Further reactions]
15-cis-Phytoene => all-trans-Phytofluene. 15-cis-Phytoene + Acceptor <=> all-trans-Phytofluene + Reduced acceptor (R09692, EC 1.3.99.28, 1.3.99.29, 1.3.99.31). Catalysed by phytoene desaturase: FPG101_09560.
all-trans-Phytofluene => all-trans-zeta-Carotene. all-trans-Phytofluene + Acceptor <=> all-trans-zeta-Carotene + Reduced acceptor (R04787, EC 1.3.99.28, 1.3.99.29, 1.3.99.31). Catalysed by phytoene desaturase: FPG101_09560.
all-trans-zeta-Carotene => all-trans-Neurosporene. all-trans-zeta-Carotene + Reduced acceptor + Oxygen <=> all-trans-Neurosporene + 2 H2O + Acceptor (R04798, EC 1.3.99.26, 1.3.99.28, 1.3.99.31). Catalysed by phytoene desaturase: FPG101_09560.
all-trans-Neurosporene => Lycopene. all-trans-Neurosporene + Reduced acceptor + Oxygen <=> Lycopene + Acceptor + 2 H2O (R04800, EC 1.3.99.26, 1.3.99.31). Catalysed by phytoene desaturase: FPG101_09560.
alpha-Carotene => Zeinoxanthin. alpha-Carotene + 2 Reduced ferredoxin + H+ + Oxygen <=> Zeinoxanthin + 2 Oxidized ferredoxin + H2O (R07530, EC 1.14.15.24). Catalysed by beta-carotene 3-hydroxylase: FPG101_09570.
Canthaxanthin => Phoenicoxanthin. Canthaxanthin + 2 Reduced ferredoxin + H+ + Oxygen <=> Phoenicoxanthin + 2 Oxidized ferredoxin + H2O (R07568, EC 1.14.15.24). Catalysed by beta-carotene 3-hydroxylase: FPG101_09570.
Phoenicoxanthin => Astaxanthin. Phoenicoxanthin + 2 Reduced ferredoxin + H+ + Oxygen <=> Astaxanthin + 2 Oxidized ferredoxin + H2O (R07572, EC 1.14.15.24). Catalysed by beta-carotene 3-hydroxylase: FPG101_09570.
alpha-Cryptoxanthin => Lutein. alpha-Cryptoxanthin + 2 Reduced ferredoxin + H+ + Oxygen <=> Lutein + 2 Oxidized ferredoxin + H2O (R07851, EC 1.14.15.24). Catalysed by beta-carotene 3-hydroxylase: FPG101_09570.
Echinenone => 3'-Hydroxyechinenone. Echinenone + 2 Reduced ferredoxin + H+ + Oxygen <=> 3'-Hydroxyechinenone + 2 Oxidized ferredoxin + H2O (R07561, EC 1.14.15.24). Catalysed by beta-carotene 3-hydroxylase: FPG101_09570.
3'-Hydroxyechinenone => Adonixanthin. 3'-Hydroxyechinenone + 2 Reduced ferredoxin + H+ + Oxygen <=> Adonixanthin + 2 Oxidized ferredoxin + H2O (R07569, EC 1.14.15.24). Catalysed by beta-carotene 3-hydroxylase: FPG101_09570.
Echinenone => 3-Hydroxyechinenone. Echinenone + 2 Reduced ferredoxin + H+ + Oxygen <=> 3-Hydroxyechinenone + 2 Oxidized ferredoxin + H2O (R07562, EC 1.14.15.24). Catalysed by beta-carotene 3-hydroxylase: FPG101_09570.
3-Hydroxyechinenone => Adonixanthin. 3-Hydroxyechinenone + 2 Reduced ferredoxin + H+ + Oxygen <=> Adonixanthin + 2 Oxidized ferredoxin + H2O (R07570, EC 1.14.15.24). Catalysed by beta-carotene 3-hydroxylase: FPG101_09570.
